# Secondary bile acid biosynthesis - Campylobacter jejuni subsp. doylei 269.97
KEGG pathway cjd00121
Organism: Campylobacter jejuni subsp. doylei 269.97 (Prokaryotes > Bacteria > Campylobacterota > Campylobacter)
Derived from the reference map by orthology, which does not show that the pathway is active here.
Class: Metabolism > Lipid metabolism

The secondary bile acids are derived from the primary bile acids by the enzymatic action of intestinal bacteria through the process of deconjugation and dehydroxylation. The secondary bile acids in humans include deoxycholic acid and lithocholic acid, formed from the 7alpha-dehydroxylation of cholic acid and chenodeoxycholic acid, respectively.

Genes
* JJD26997_1203: oxidoreductase, short chain dehydrogenase/reductase family [K00076; EC 1.1.1.159]
